Pathway: Biotin metabolism - Allobosea sp. NBC_00550
KEGG pathway bow00780
Organism: Allobosea sp. NBC_00550 (Prokaryotes > Bacteria > Alphaproteobacteria > Allobosea)
Projected from a reference pathway through KEGG orthologs, so not all of it need apply to this organism.
Only part of this genome's gene assignments is listed here.
Class: Metabolism > Metabolism of cofactors and vitamins

## Pimeloyl-ACP biosynthesis, BioC-BioH pathway, malonyl-ACP => pimeloyl-ACP (module M00572, partly present)
(1) Malonyl-[acyl-carrier protein] => Malonyl-[acp] methyl ester. Reaction R09543.
(2) Malonyl-[acp] methyl ester => 3-Ketoglutaryl-[acp] methyl ester. Malonyl-[acp] methyl ester + Malonyl-[acyl-carrier protein] <=> 3-Ketoglutaryl-[acp] methyl ester + CO2 + Acyl-carrier protein (R10115, EC 2.3.1.179, 2.3.1.41). Catalysed by 3-oxoacyl-[acyl-carrier-protein] synthase I: fabB (NWE53_24540); 3-oxoacyl-[acyl-carrier-protein] synthase II: NWE53_18725, fabF (NWE53_29150).
(3) 3-Ketoglutaryl-[acp] methyl ester => 3-Hydroxyglutaryl-[acp] methyl ester. 3-Ketoglutaryl-[acp] methyl ester + NADPH + H+ <=> 3-Hydroxyglutaryl-[acp] methyl ester + NADP+ (R10116, EC 1.1.1.100). Catalysed by 3-oxoacyl-[acyl-carrier protein] reductase: NWE53_18730.
(4) 3-Hydroxyglutaryl-[acp] methyl ester => Enoylglutaryl-[acp] methyl ester. Reaction R10117.
(5) Enoylglutaryl-[acp] methyl ester => Glutaryl-[acp] methyl ester. Enoylglutaryl-[acp] methyl ester + NADPH + H+ <=> Glutaryl-[acp] methyl ester + NADP+ (R10118, EC 1.3.1.10). Catalysed by enoyl-[acyl-carrier protein] reductase I: fabI (NWE53_13320), fabI (NWE53_18560), fabI (NWE53_22840), fabI (NWE53_24550).
(6) Glutaryl-[acp] methyl ester => 3-Ketopimeloyl-[acp] methyl ester. Glutaryl-[acp] methyl ester + Malonyl-[acyl-carrier protein] <=> 3-Ketopimeloyl-[acp] methyl ester + CO2 + Acyl-carrier protein (R10119, EC 2.3.1.179, 2.3.1.41). Catalysed by 3-oxoacyl-[acyl-carrier-protein] synthase I: fabB; 3-oxoacyl-[acyl-carrier-protein] synthase II: NWE53_18725, fabF.
(7) 3-Ketopimeloyl-[acp] methyl ester => 3-Hydroxypimeloyl-[acp] methyl ester. 3-Ketopimeloyl-[acp] methyl ester + NADPH + H+ <=> 3-Hydroxypimeloyl-[acp] methyl ester + NADP+ (R10120, EC 1.1.1.100). Catalysed by 3-oxoacyl-[acyl-carrier protein] reductase: NWE53_18730.
(8) 3-Hydroxypimeloyl-[acp] methyl ester => Enoylpimeloyl-[acp] methyl ester. Reaction R10121.
(9) Enoylpimeloyl-[acp] methyl ester => Pimeloyl-[acyl-carrier protein] methyl ester. Enoylpimeloyl-[acp] methyl ester + NADPH + H+ <=> Pimeloyl-[acyl-carrier protein] methyl ester + NADP+ (R10122, EC 1.3.1.10). Catalysed by enoyl-[acyl-carrier protein] reductase I: fabI.
(10) Pimeloyl-[acyl-carrier protein] methyl ester => Pimeloyl-[acyl-carrier protein]. Reaction R09725.

## Further reactions
Biotin sulfoxide => Biotin. Biotin sulfoxide + NADPH + H+ <=> Biotin + NADP+ + H2O (R10127, EC 1.-.-.-). Catalysed by biotin/methionine sulfoxide reductase: NWE53_22110, NWE53_24355.
